EMBL GEMs Porphyromonas endodontalis ATCC 35406, a genome-scale metabolic model of Porphyromonas endodontalis ATCC 35406: subsystems with one or two reactions
The model file names no subsystems; reactions are grouped by the subsystem or pathway that their identifiers have in BiGG, VMH, KEGG or MetaCyc, so a group may be only a fragment of its pathway.

Ubiquinone and other terpenoid-quinone biosynthesis
- 2-Oxoglutarate + H+ + Isochorismate -> 2-Succinyl-6-hydroxy-2,4-cyclohexadiene-1-carboxylate + CO2 + Pyruvate in the cytosol. 2 succinyl 6 hydroxy 2 4 cyclohexadiene 1 carboxylate synthase (EC 2.2.1.9, 2.5.1.64, 4.1.1.71), encoded by LA319_RS02825.

Butanoate metabolism
- 4-Hydroxybutanoyl-CoA -> H2O + Vinylacetyl-CoA in the cytosol. 4-hydroxybutanoyl-CoA dehydratase, encoded by LA319_RS00265.
- CO2 + H2O <-> H+ + Bicarbonate in the cytosol. HCO3 equilibration reaction (EC 4.2.1.1), spontaneous (no gene).

Aminosugars metabolism
- N-Acetyl-D-glucosamine 6-phosphate <-> N-Acetyl-D-glucosamine 1-phosphate in the cytosol. Phosphoacetylglucosamine mutase (EC 5.4.2.3), no gene assigned.

Nucleotide Metabolism
- AMP + Inorganic triphosphate <-> ADP + Diphosphate in the cytosol. Adenylate kinase (Inorganic triphosphate) (EC 2.7.4.3), encoded by LA319_RS04245.
- H+ + H2O + 5-Methylcytosine <-> Ammonium + Thymine in the cytosol. 5-Methylcytosine aminohydrolase (EC 3.5.4.1), encoded by LA319_RS02870.

Nucleotides
- DAMP + DATP <-> 2 DADP in the cytosol. Adenylate kinase (d form), encoded by LA319_RS04245.

Coenzymes and prosthetic groups
- 5-amino-1-(5-phospho-D-ribosyl)imidazole + H2O -> 4-Amino-5-hydroxymethyl-2-methylpyrimidine + Glycolaldehyde + 0.5 O2 + Phosphate in the cytosol. 4 amino 5 hydroxymethyl 2 methylpyrimidine synthetase, encoded by thiC.

IMP Biosynthesis
- 5-amino-1-(5-phospho-D-ribosyl)imidazole + CO2 <-> 5-amino-1-(5-phospho-D-ribosyl)imidazole-4-carboxylate + H+ in the cytosol. Phosphoribosylaminoimidazole carboxylase (EC 4.1.1.21), encoded by purE.

Purine metabolism
- Allantoin [extracellular space] + H+ [extracellular space] <-> Allantoin [cytosol] + H+ [cytosol]. Allantoin transport in via proton symport, no gene assigned.

Methylglyoxal Metabolism
- Dihydroxyacetone phosphate -> Methylglyoxal + Phosphate in the cytosol. Methylglyoxal synthase (EC 4.2.3.3), encoded by LA319_RS06590 (can also be spontaneous).
- H+ + Methylglyoxal + NADPH -> Acetol + NADP+ in the cytosol. Aldose reductase (methylglyoxal) (EC 1.1.1.-), no gene assigned.

ATP-driven transport
- ATP [cytosol] + H2O [cytosol] + L-Arginine [extracellular space] -> ADP [cytosol] + L-Arginine [cytosol] + H+ [cytosol] + Phosphate [cytosol]. L-arginine transport via ABC system (EC 3.6.3.21), no gene assigned.

Alternate Carbon and Nitrogen source, Amines and Polyamines Metabolism
- Betaine aldehyde + H2O + NADP+ -> Glycine betaine + 2 H+ + NADPH in the cytosol. Betaine-aldehyde dehydrogenase (EC 1.2.1.8), no gene assigned.

Other Amino Acid Metabolism
- Choline + NAD+ -> Betaine aldehyde + H+ + NADH in the cytosol. Choline dehydrogenase (EC 1.1.1.1), encoded by LA319_RS00245.

Amino Acid Metabolism
- L-Aspartate 4-semialdehyde + H+ + NADPH + Putrescine -> H2O + NADP+ + Carboxyspermidine in the cytosol. Carboxyspermidine dehydrogenase (EC 1.5.1.43), encoded by LA319_RS00340.
- H+ + Carboxyspermidine -> CO2 + Spermidine in the cytosol. Carboxynorspermidine decarboxylase (EC 4.1.1.96), encoded by nspC.

Lysine biosynthesis
- 2,3-Dihydrodipicolinate + H+ + NADH <-> NAD+ + 2,3,4,5-Tetrahydrodipicolinate in the cytosol. Dihydrodipicolinate reductase (NADH) reversible (EC 1.3.1.26), encoded by LA319_RS06545.

Tetrahydrobiopterin
- H+ + NADH + 6,7-Dihydrobiopterin -> NAD+ + Tetrahydrobiopterin in the cytosol. 6,7-dihydropteridine reductase (EC 1.5.1.34), encoded by LA319_RS05435.

Polyprenyl Metabolism
- Farnesyl diphosphate + 7 Isopentenyl diphosphate -> 7 Diphosphate + All trans Decaprenyl diphosphate in the cytosol. Decaprenyl synthase (EC 2.5.1.91), encoded by WP_004333559.1.
- Isopentenyl diphosphate + All trans Decaprenyl diphosphate -> Diphosphate + Undecaprenyl diphosphate in the cytosol. Undecaprenyl-diphosphate synthase, encoded by WP_004333559.1.

Pyrimidine catabolism
- 5,6-dihydrouracil + NADP+ <-> H+ + NADPH + Uracil in the cytosol. Dihydrouracil dehydrogenase (NADP) (EC 1.3.1.2), encoded by LA319_RS08760.

Respiratory chain
- NADP+ + Reduced ferredoxin <-> H+ + NADPH + Oxidized ferredoxin in the cytosol. FRDO (EC 1.18.1.2), encoded by LA319_RS01505 and WP_040580083.1.

Glycine, serine and threonine metabolism
- Glycine + H+ + Lipoylprotein -> CO2 + S Aminomethyldihydrolipoylprotein in the cytosol. Glycine-cleavage complex (EC 1.4.4.2), encoded by gcvP.

One carbon pool by folate
- 5,6,7,8-Tetrahydrofolate + S Aminomethyldihydrolipoylprotein -> 5,10-Methylenetetrahydrofolate + Ammonium + Dihydrolipolprotein in the cytosol. Glycine cleavage complex (EC 2.1.2.10), encoded by gcvT or (gcvH and gcvT).

Glutathione metabolism
- 2 Reduced glutathione + Hydrogen peroxide -> Oxidized glutathione + 2 H2O in the cytosol. Glutathione peridoxase (EC 1.11.1.9), encoded by LA319_RS01450.

Nitrite metabolism
- 2 H+ + NADH + Hydroxylamine -> H2O + NAD+ + Ammonium in the cytosol. Hydroxylamine reductase (EC 1.7.99.1), encoded by hcp.

Terpenoid backbone biosynthesis
- 2-C-methyl-D-erythritol 2,4-cyclodiphosphate + NADPH -> 1-hydroxy-2-methyl-2-(E)-butenyl 4-diphosphate + H2O + NADP+ in the cytosol. 2C-methyl-D-erythritol 2,4 cyclodiphosphate dehydratase, encoded by ispG.

Nicotinate and nicotinamide metabolism
- H+ + Nicotinate + 5-Phospho-alpha-D-ribose 1-diphosphate -> Nicotinate D-ribonucleotide + Diphosphate in the cytosol. NAPRTase (EC 2.4.2.11), encoded by pncB.

Biomass and maintenance functions
- ATP + H2O -> ADP + H+ + Phosphate in the cytosol. Nucleoside-triphosphatase (ATP) (EC 3.6.4.9), encoded by dnaK or rsgA or ftsH.
- ATP + H2O -> ADP + H+ + Phosphate in the cytosol. ATP maintenance requirement (EC 3.6.1.15, 3.6.1.3, 3.6.1.5), spontaneous (no gene).

Nitrate Reduction Pathway
- 5 H+ + Nitrite + 2 Ferredoxin (reduced form 4:2) -> H2O + 2 Ferredoxin (oxidized form 4:2) + Hydroxylamine in the cytosol. Nitrite Reductase (hydroxylamine forming), no gene assigned.

Homogentisate Pathway
- O2 + L-Phenylalanine + Tetrahydrobiopterin -> H2O + L-Tyrosine + 6,7-Dihydrobiopterin in the cytosol. L-Phenylalanine,tetrahydrobiopterin:oxygen oxidoreductase (4-hydroxylating) Phenylalanine, tyrosine and tryptophan biosynthesis EC:1.14.16.1, no gene assigned.

Propanoate metabolism
- ATP + Bicarbonate + Propanoyl-CoA -> ADP + H+ + (S)-Methylmalonyl-CoA + Phosphate in the cytosol. Propionyl-CoA carboxylase (EC 6.4.1.3), encoded by LA319_RS04190 and LA319_RS04175.

Nucleotides and nucleic acids
- ATP + 2-(Formamido)-N1-(5-phospho-D-ribosyl)acetamidine -> ADP + 5-amino-1-(5-phospho-D-ribosyl)imidazole + H+ + Phosphate in the cytosol. Phosphoribosylaminoimidazole synthetase (EC 6.3.3.1), encoded by LA319_RS05230.

Vitamin B6 metabolism
- O2 + Pyridoxine -> Hydrogen peroxide + Pyridoxal in the cytosol. Pyridoxine oxidase (EC 1.4.3.5), encoded by pdxH.

Pyridoxine Metabolism
- 2 Hydrogen peroxide + Pyridoxamine -> 2 H2O + Ammonium + 0.5 O2 + Pyridoxal in the cytosol. Pyridoxal oxidase (EC 1.4.3.5), encoded by pdxH.

Glyoxylate and dicarboxylate metabolism
- Glyoxylate + L-Serine <-> Glycine + Hydroxypyruvate in the cytosol. Serine-glyoxilate aminotransferase (EC 2.6.1.45), no gene assigned.

Aromatic Compound degradation
- 4 H+ + Succinyl-CoA + Benzoate <-> Succinate + Benzoyl-CoA in the cytosol. Succinyl:benzoate CoA transferase, encoded by LA319_RS00255.
- 4-Hydroxybenzoate + Succinyl-CoA <-> Succinate + 4 hydroxybenoyl CoA in the cytosol. Succinyl:4-hydroxybenzoate CoA transferase, encoded by LA319_RS00255.

Sulfur metabolism
- 3 Menaquinol 8 [cytosol] + 2 H+ [periplasm] + Sulfite [periplasm] -> 3 Menaquinone 8 [cytosol] + 3 H2O [periplasm] + Hydrogen sulfide [periplasm]. Sulfite reductase (menaquinol) periplasmic, no gene assigned.

Lipopolysaccharide biosynthesis
- DTDP-L-rhamnose + NADP+ <-> DTDP-4-dehydro-6-deoxy-L-mannose + H+ + NADPH in the cytosol. DTDP-4-dehydrorhamnose reductase (EC 1.1.1.133), encoded by rfbD.

Cofactor and Prosthetic Group Metabolism
- Hydrogen peroxide + Reduced thioredoxin -> 2 H2O + Oxidized thioredoxin in the cytosol. Hydrogen peroxide reductase (thioredoxin) (EC 1.11.1.16), encoded by (LA319_RS07240 and LA319_RS04120) or (LA319_RS08535 and LA319_RS04120).